AGORA2 Clostridioides difficile QCD 66c26: Vitamin B2 metabolism
Organism: Clostridioides difficile QCD 66c26
13 reactions and 19 genes.

- D-ribulose 5-phosphate(2-) -> 3,4-dihydroxy-2-butanone 4-phosphate + Formate + proton in the cytosol. 3,4-Dihydroxy-2-butanone-4-phosphate synthase (EC 4.1.99.12), encoded by 455631.3.3553_6.peg.
- 4-(1-D-Ribitylamino)-5-aminouracil + 3,4-dihydroxy-2-butanone 4-phosphate -> 6,7-Dimethyl-8-(1-D-ribityl)lumazine + 2 Water + hydrogenphosphate in the cytosol. riboflavin synthase (EC 2.5.1.9), encoded by 455631.3.3552_8.peg.
- 2 6,7-Dimethyl-8-(1-D-ribityl)lumazine -> 4-(1-D-Ribitylamino)-5-aminouracil + Riboflavin in the cytosol. riboflavin synthase (EC 2.5.1.9), encoded by 455631.3.3554_10.peg.
- ATP + Riboflavin -> ADP + FMN + proton in the cytosol. Riboflavin Kinase (EC 2.7.1.26), encoded by 455631.3.3085_19_17.peg.
- ATP + FMN + proton -> Flavin adenine dinucleotide oxidized + Diphosphate in the cytosol. FMN Adenylyltransferase (EC 2.7.7.2), encoded by 455631.3.3085_19_17.peg.
- FMN + proton + Nicotinamide adenine dinucleotide - reduced -> Reduced FMN + Nicotinamide adenine dinucleotide in the cytosol. FMN reductase (EC 1.5.1.29), encoded by WP_009889770.1 or WP_009892277.1 or WP_009891606.1 or WP_003430136.1.
- 2,5-Diamino-6-(ribosylamino)-4-(3H)-pyrimidinone 5-phosphate + Water + proton -> 5-Amino-6-(5-phosphoribosylamino)uracil + Ammonium in the cytosol. diaminohydroxyphosphoribosylaminopryrimidine deaminase (25drapp) (EC 3.5.4.26), encoded by 455631.3.3555_2_5.peg.
- 5-Amino-6-(5-phosphoribosylamino)uracil + proton + Nicotinamide adenine dinucleotide phosphate - reduced -> 5-Amino-6-(5-phosphoribitylamino)uracil + Nicotinamide adenine dinucleotide phosphate in the cytosol. 5-amino-6-(5-phosphoribosylamino)uracil reductase (EC 1.1.1.193), encoded by 455631.3.3555_2_5.peg.
- 5-Amino-6-(5-phosphoribitylamino)uracil + Water -> 4-(1-D-Ribitylamino)-5-aminouracil + hydrogenphosphate in the cytosol. pyrimidine phosphatase (EC 3.1.3.-), no gene assigned.
- GTP + 3 Water -> 2,5-Diamino-6-hydroxy-4-(5-phosphoribosylamino)-pyrimidine + Formate + 2 proton + Diphosphate in the cytosol. GTP cyclohydrolase II (EC 3.5.4.25), encoded by 455631.3.3553_6.peg.
- 2,5-Diamino-6-hydroxy-4-(5-phosphoribosylamino)-pyrimidine + Water + proton -> 5-Amino-6-(5-phosphoribosylamino)uracil + Ammonium in the cytosol. diaminohydroxyphosphoribosylaminopyrimidine deaminase (EC 3.5.4.26), encoded by (QAC_RS0208790 and QAC_RS0208790) or (QAC_RS0210500 or QAC_RS0216030 or QAC_RS0208590).
- ATP + GTP -> AMP + Guanosine 3-diphosphate 5-triphosphate + proton in the cytosol. GTP diphosphokinase (EC 2.7.6.5), encoded by QAC_RS0213875 or (QAC_RS0202140 or KNZ77_RS02330 or KNZ77_RS08415 or KNZ77_RS13570).
- Water + NMN -> hydrogenphosphate + N-Ribosylnicotinamide in the cytosol. 5-Nucleotidase (dTMP) (EC 3.1.3.35, 3.1.3.5, 3.1.3.89), encoded by QAC_RS0212795.

Genes: 455631.3.3555_2_5.peg, 455631.3.3553_6.peg, QAC_RS0208790, QAC_RS0210500, QAC_RS0216030, QAC_RS0208590, 455631.3.3085_19_17.peg, WP_009889770.1, WP_009892277.1, WP_009891606.1, WP_003430136.1, QAC_RS0213875, QAC_RS0202140, KNZ77_RS02330, KNZ77_RS08415, KNZ77_RS13570, QAC_RS0212795, 455631.3.3552_8.peg, 455631.3.3554_10.peg